One subsystem of Muricomes_sp000509105_MODEL (pavan-kumar-s/community_modelling), a genome-scale metabolic model of an organism or community that the file does not name: 5 reactions and 12 genes.
The model file names no subsystems; reactions are grouped by the subsystem or pathway that their identifiers have in BiGG, VMH, KEGG or MetaCyc, so a group may be only a fragment of its pathway.

1. N-Acetyl-D-glucosamine(anhydrous)N-Acetylmuramyl-tripeptide amidase
   H2O + N-Acetyl-D-glucosamine(anhydrous)N-Acetylmuramyl-tripeptide <-> L-alanine-D-glutamate-meso-2,6-diaminoheptanedioate + N-Acetyl-D-glucosamine(anhydrous)N-Acetylmuramic acid  (cytosol)
   Genes: Muricomes_sp000509105.CDS.2873 and Muricomes_sp000509105.CDS.443 and Muricomes_sp000509105.CDS.996

2. anhydrous-N-Acetylmuramyl-tripeptide amidase
   H2O + 1,6-anhydrous-N-Acetylmuramyl-tripeptide <-> L-alanine-D-glutamate-meso-2,6-diaminoheptanedioate + 1,6-anhydrous-N-Acetylmuramate  (cytosol)
   Genes: Muricomes_sp000509105.CDS.443 and Muricomes_sp000509105.CDS.2873 and Muricomes_sp000509105.CDS.996

3. 1,6-anhydrous-N-Acetylmuramate kinase
   H2O + ATP + 1,6-anhydrous-N-Acetylmuramate -> ADP + MurNAc 6-phosphate  (cytosol)
   Genes: Muricomes_sp000509105.CDS.3442

4. anhydrous-N-Acetylmuramyl-tetrapeptide amidase
   H2O + 1,6-anhydrous-N-Acetylmuramyl-tetrapeptide <-> L-alanine-D-glutamate-meso-2,6-diaminoheptanedioate-D-alanine + 1,6-anhydrous-N-Acetylmuramate  (cytosol)
   Genes: Muricomes_sp000509105.CDS.2873 and Muricomes_sp000509105.CDS.443 and Muricomes_sp000509105.CDS.996

5. murein D,D-endopeptidase (murein4px4px4p) (periplasm)
   H2O + three disacharide linked murein units (tetrapeptide crosslinked tetrapeptide (A2pm->D-ala) & tetrapeptide corsslinked tetrapeptide (A2pm->D-ala)) (middle of chain) <-> three disacharide linked murein units (tetrapeptide crosslinked tetrapeptide (A2pm->D-ala), one uncrosslinked tetrapaptide) (middle of chain)  (cytosol)
   Genes: Muricomes_sp000509105.CDS.4776 and Muricomes_sp000509105.CDS.2065 and Muricomes_sp000509105.CDS.3640 and Muricomes_sp000509105.CDS.2204 and Muricomes_sp000509105.CDS.1025 and Muricomes_sp000509105.CDS.2323 and Muricomes_sp000509105.CDS.4099 and Muricomes_sp000509105.CDS.2311

Genes: Muricomes_sp000509105.CDS.3442, Muricomes_sp000509105.CDS.2873, Muricomes_sp000509105.CDS.443, Muricomes_sp000509105.CDS.996, Muricomes_sp000509105.CDS.4776, Muricomes_sp000509105.CDS.2065, Muricomes_sp000509105.CDS.3640, Muricomes_sp000509105.CDS.2204, Muricomes_sp000509105.CDS.1025, Muricomes_sp000509105.CDS.2323, Muricomes_sp000509105.CDS.4099, Muricomes_sp000509105.CDS.2311

Subsystem: Murein Recycling